One subsystem of Bifidobacterium longum longum CCUG 52486 (cgj-tang/MAMBO_MCMC_run), a genome-scale metabolic model of Bifidobacterium longum: 26 reactions and 18 genes.
The model file names no subsystems; reactions are grouped by the subsystem or pathway that their identifiers have in BiGG, VMH, KEGG or MetaCyc, so a group may be only a fragment of its pathway.

1. 3-oxoacyl-[acyl-carrier-protein] reductase (n-C10:0), EC 1.1.1.100
   3-Oxodecanoyl-[acyl-carrier protein] + H+ + NADPH ⇌ (R)-3-Hydroxydecanoyl-[acyl-carrier protein] + NADP+  (cytosol)
   Genes: 0000000.0.peg.502

2. 3-oxoacyl-[acyl-carrier-protein] reductase (n-C12:0), EC 1.1.1.100
   3-Oxododecanoyl-[acyl-carrier protein] + H+ + NADPH ⇌ (R)-3-Hydroxydodecanoyl-[acyl-carrier protein] + NADP+  (cytosol)
   Genes: 0000000.0.peg.502

3. 3-oxoacyl-[acyl-carrier-protein] reductase (n-C14:0), EC 1.1.1.100
   3-Oxotetradecanoyl-[acyl-carrier protein] + H+ + NADPH ⇌ (R)-3-Hydroxytetradecanoyl-[acyl-carrier protein] + NADP+  (cytosol)
   Genes: 0000000.0.peg.502

4. 3-oxoacyl-[acyl-carrier-protein] reductase (n-C16:0), EC 1.1.1.100
   3-Oxohexadecanoyl-[acyl-carrier protein] + H+ + NADPH ⇌ R-3-hydroxypalmitoyl-[acyl-carrier protein] + NADP+  (cytosol)
   Genes: 0000000.0.peg.502

5. 3-oxoacyl-[acyl-carrier-protein] reductase (n-C18:0), EC 1.1.1.100
   3-Oxooctadecanoyl-[acyl-carrier protein] + H+ + NADPH ⇌ (R)-3-Hydroxyoctadecanoyl-[acyl-carrier protein] + NADP+  (cytosol)
   Genes: 0000000.0.peg.502

6. 3-oxoacyl-[acyl-carrier-protein] reductase (n-C4:0), EC 1.1.1.100
   Acetoacetyl-ACP + H+ + NADPH ⇌ (3R)-3-Hydroxyacyl-[acyl-carrier protein] + NADP+  (cytosol)
   Genes: 0000000.0.peg.502

7. 3-oxoacyl-[acyl-carrier-protein] reductase (n-C6:0), EC 1.1.1.100
   3-Oxohexanoyl-[acyl-carrier protein] + H+ + NADPH ⇌ (R)-3-Hydroxyhexanoyl-[acyl-carrier protein] + NADP+  (cytosol)
   Genes: 0000000.0.peg.502

8. 3-oxoacyl-[acyl-carrier-protein] reductase (n-C8:0), EC 1.1.1.100
   3-Oxooctanoyl-[acyl-carrier protein] + H+ + NADPH ⇌ (R)-3-Hydroxyoctanoyl-[acyl-carrier protein] + NADP+  (cytosol)
   Genes: 0000000.0.peg.502

9. acyl-[acyl-carrier-protein] synthetase  (n-C12:0), EC 6.2.1.20
   acyl carrier protein + ATP + laurate → AMP + Dodecanoyl-ACP (n-C12:0ACP) + Diphosphate  (cytosol)

10. glucosamine-1-phosphate N-acetyltransferase, EC 2.3.1.157
   Acetyl-CoA + D-Glucosamine 1-phosphate → N-Acetyl-D-glucosamine 1-phosphate + CoA + H+  (cytosol)
   Genes: 537937.5.peg.983

11. UDP-N-acetylglucosamine diphosphorylase, EC 2.7.7.23
   N-Acetyl-D-glucosamine 1-phosphate + H+ + UTP → Diphosphate + UDP-N-acetyl-alpha-D-glucosamine(2-)  (cytosol)
   Genes: 537937.5.peg.983

12. UDP-N-acetylglucosamine:undecaprenylphosphate N-acetylglucosamine -1-phosphate transferase, EC 2.7.8.33
   UDP-N-acetyl-alpha-D-glucosamine(2-) + Undecaprenyl phosphate → UMP + Undecaprenyl diphospho N-acetyl-glucosamine  (cytosol)
   Genes: 0000000.0.peg.1275

13. UDP-N-acetylglucosamine-N-acetylmuramyl-(pentapeptide)pyrophosphoryl-undecaprenol N-acetylglucosamine transferase, EC 2.4.1.227
   UDP-N-acetyl-alpha-D-glucosamine(2-) + Undecaprenyl-diphospho-N-acetylmuramoyl-L-alanyl-D-glutamyl-meso-2,6-diaminopimeloyl-D-alanyl-D-alanine → H+ + Undecaprenyl-diphospho-N-acetylmuramoyl-(N-acetylglucosamine)-L-ala-D-glu-meso-2,6-diaminopimeloyl-D-ala-D-ala + UDP  (cytosol)
   Genes: 0000000.0.peg.1368

14. glutamine-fructose-6-phosphate transaminase, EC 2.6.1.16
   D-Fructose 6-phosphate + L-glutamine → D-Glucosamine 6-phosphate + L-glutamate(1-)  (cytosol)
   Genes: 537937.5.peg.165

15. phosphoglucosamine mutase, EC 5.4.2.10
   D-Glucosamine 1-phosphate ⇌ D-Glucosamine 6-phosphate  (cytosol)
   Genes: 537937.5.peg.179

16. glutamate racemase, EC 5.1.1.3
   D-Glutamate ⇌ L-glutamate(1-)  (cytosol)
   Genes: 537937.5.peg.2039

17. myo-inositol 1-phosphatase, EC 3.1.3.25
   H2O + 1D-myo-inositol 1-phosphate(2-) → myo-inositol + phosphate  (cytosol)
   Genes: 0000000.0.peg.1931

18. dTDPglucose 4,6-dehydratase, EC 4.2.1.46
   dTDP-glucose(2-) → dTDP-4-dehydro-6-deoxy-alpha-D-glucose(2-) + H2O  (cytosol)
   Genes: 0000000.0.peg.1682 or 0000000.0.peg.1886

19. UDP-N-acetylenolpyruvoylglucosamine reductase, EC 1.1.1.158
   H+ + NADPH + UDP-N-acetyl-3-O-(1-carboxyvinyl)-D-glucosamine → NADP+ + UDP-N-acetylmuramate  (cytosol)
   Genes: 0000000.0.peg.1787

20. UDP-N-acetylmuramoyl-L-alanine synthetase, EC 6.3.2.8
   L-alanine + ATP + UDP-N-acetylmuramate → ADP + H+ + phosphate + UDP-N-acetylmuramoyl-L-alanine  (cytosol)
   Genes: 0000000.0.peg.1369

21. UDP-N-acetylmuramoyl-L-alanyl-D-glutamate synthetase, EC 6.3.2.9
   ATP + D-Glutamate + UDP-N-acetylmuramoyl-L-alanine → ADP + H+ + phosphate + UDP-N-acetylmuramoyl-L-alanyl-D-glutamate  (cytosol)
   Genes: 0000000.0.peg.1366

22. UDP-N-acetylmuramoyl-L-alanyl-D-glutamyl-meso-2,6-diaminopimelate synthetase, EC 6.3.2.13
   meso-2,6-Diaminoheptanedioate + ATP + UDP-N-acetylmuramoyl-L-alanyl-D-glutamate → ADP + H+ + phosphate + UDP-N-acetylmuramoyl-L-alanyl-D-gamma-glutamyl-meso-2,6-diaminopimelate  (cytosol)
   Genes: 0000000.0.peg.1363

23. UDP-N-acetylmuramoyl-L-alanyl-D-glutamyl-meso-2,6-diaminopimeloyl-D-alanyl-D-alanine synthetase, EC 6.3.2.15
   D-Alanyl-D-alanine + ATP + UDP-N-acetylmuramoyl-L-alanyl-D-gamma-glutamyl-meso-2,6-diaminopimelate → ADP + H+ + phosphate + UDP-N-acetylmuramoyl-L-alanyl-D-glutamyl-meso-2,6-diaminopimeloyl-D-alanyl-D-alanine  (cytosol)
   Genes: 0000000.0.peg.1364

24. phospho-N-acetylmuramoyl-pentapeptide-transferase (meso-2,6-diaminopimelate), EC 2.7.8.13
   Undecaprenyl phosphate + UDP-N-acetylmuramoyl-L-alanyl-D-glutamyl-meso-2,6-diaminopimeloyl-D-alanyl-D-alanine → Undecaprenyl-diphospho-N-acetylmuramoyl-L-alanyl-D-glutamyl-meso-2,6-diaminopimeloyl-D-alanyl-D-alanine + UMP  (cytosol)
   Genes: 0000000.0.peg.1365

25. undecaprenyl-diphosphatase, EC 3.6.1.27
   H2O + Undecaprenyl diphosphate → H+ + phosphate + Undecaprenyl phosphate  (cytosol)
   Genes: 0000000.0.peg.1640

26. UDPgalactopyranose mutase, EC 5.4.99.9
   UDP-D-galactose(2-) → UDP-D-galacto-1,4-furanose  (cytosol)
   Genes: 0000000.0.peg.1885

Subsystem: Cell Envelope Biosynthesis